One subsystem of AGORA2 Escherichia coli DEC4D, a genome-scale metabolic model of Escherichia coli DEC4D, version 2.01: 15 reactions and 21 genes.

reaction | equation | compartment | EC | gene rule | PMID
2-dehydro-3-deoxy-6-phosphogalactonate aldolase | 2-Dehydro-3-deoxy-D-galactonate 6-phosphate ⇌ Glyceraldehyde 3-phosphate + Pyruvate | cytosol | 4.1.2.21 | BC60_RS07630 | -
Tagatose-bisphosphate aldolase | D-Tagatose 1,6-biphosphate ⇌ Dihydroxyacetone phosphate + Glyceraldehyde 3-phosphate | cytosol | 4.1.2.40 | BC60_RS07250 | -
galactose-6-phosphate isomerase | 6-Phospho-D-galactose ⇌ D-Tagatose 6-phosphate | cytosol | 5.3.1.26 | WP_000151715.1 or BC60_RS00695 | -
Galactitol-1-phosphate dehydrogenase | Galactitol 1-phosphate + Nicotinamide adenine dinucleotide ⇌ proton + Nicotinamide adenine dinucleotide - reduced + D-Tagatose 6-phosphate | cytosol | 1.1.1.251 | (WP_000844219.1 or BC60_RS12595) or (WP_000844219.1 or BC60_RS12595) | -
galactitol-1-phosphate:NAD+ oxidoreductase | Galactitol 1-phosphate + Nicotinamide adenine dinucleotide ⇌ L-Tagatose 6-phosphate + Nicotinamide adenine dinucleotide - reduced | cytosol | - | WP_000844219.1 or BC60_RS12595 | -
3-Ketolactose galactohydrolase | 3-Ketolactose + Water ⇌ 3-Keto-beta-D-galactose + beta D-glucose | cytosol | - | BC60_RS23255 or WP_000177948.1 | -
b-galactosidase | Water + Lactose → D-Galactose + D-glucose | cytosol | 3.2.1.23 | (BC60_RS23255 or WP_000177948.1) or (WP_000177948.1 or BC60_RS23255) | -
D-Galactose:NAD+ 1-oxidoreductase | D-Galactose + proton + Nicotinamide adenine dinucleotide - reduced ⇌ galactitol + Nicotinamide adenine dinucleotide | cytosol | - | WP_001186359.1 | -
D-Galactose:NADP+ 1-Oxidoreductase | D-Galactose + proton + Nicotinamide adenine dinucleotide phosphate - reduced ⇌ galactitol + Nicotinamide adenine dinucleotide phosphate | cytosol | 1.1.1.21 | WP_001186359.1 | -
Galactokinase | ATP + D-Galactose → ADP + D-galactopyranose 1-phosphate + proton | cytosol | 2.7.1.6 | WP_000053415.1 or BC60_RS21340 | -
Galactose-1-Phosphate Uridylyltransferase | D-galactopyranose 1-phosphate + proton + UTP ⇌ Diphosphate + UDP-D-galactose(2-) | cytosol | 2.7.7.10, 2.7.7.64 | BC60_RS21335 or WP_000191541.1 | -
UDPglucose 4-Epimerase | UDPglucose ⇌ UDP-D-galactose(2-) | cytosol | 5.1.3.2 | WP_001265443.1 or BC60_RS12810 or BC60_RS21330 | -
UDPglucose-Hexose-1-Phosphate Uridylyltransferase | D-galactopyranose 1-phosphate + UDPglucose ⇌ D-Glucose 1-phosphate + UDP-D-galactose(2-) | cytosol | 2.7.7.12 | - | -
UTP-Glucose-1-Phosphate Uridylyltransferase | D-Glucose 1-phosphate + proton + UTP ⇌ Diphosphate + UDPglucose | cytosol | 2.7.7.9 | BC60_RS12815 or WP_000718995.1 or WP_000183060.1 or BC60_RS17200 | -
1,4-Lactone hydroxyacylhydrolase | 1,4-Lactone + Water ⇌ 4-Hydroxyacid + proton | cytosol | - | WP_000635546.1 | -

Genes: BC60_RS07630, WP_001186359.1, WP_000151715.1, BC60_RS00695, WP_000053415.1, BC60_RS21340, BC60_RS21335, WP_000191541.1, BC60_RS12815, WP_000718995.1, WP_000183060.1, BC60_RS17200, WP_000844219.1, BC60_RS12595, BC60_RS23255, WP_000177948.1, WP_000635546.1, BC60_RS07250, WP_001265443.1, BC60_RS12810, BC60_RS21330

Subsystem: Galactose metabolism